Aminoacyl-tRNA biosynthesis in Bacillus subtilis subsp. subtilis str. 168
Subsystem of Model Exported from COBRA Toolbox (felipeg210303/GEMcompare), a genome-scale metabolic model of Bacillus subtilis subsp. subtilis str. 168. It holds 22 reactions and 25 genes.

reaction | equation | compartment | EC | gene rule | PMID
Tyrosyl-tRNA synthetase (EC 6.1.1.1);tyrosyl-tRNA synthetase(BSU38460) | ATP|Adenosine 5'-triphosphate|atp + tRNA(Tyr) + L-Tyrosine|(S)-3-(p-Hydroxyphenyl)alanine|(S)-2-Amino-3-(p-hydroxyphenyl)propionic acid|L-tyrosine|Tyrosine|l-tyrosine|3-(p-Hydroxyphenyl)alanine|2-Amino-3-(p-hydroxyphenyl)propionic acid|tyrosine|DL-Tyrosine → AMP|Adenosine 5'-monophosphate|Adenylic acid|Adenylate|5'-AMP|5'-Adenylic acid|5'-Adenosine monophosphate|Adenosine 5'-phosphate|amp + Pyrophosphate|Pyrophosphoric acid|Diphosphate|PPi|diphosphate|pyrophosphate + L-Tyrosyl-tRNA(Tyr) | unknown or cytosol or extracellular | - | (tyrS and tyrZ) or tyrS | -
Alanyl-tRNA synthetase (EC 6.1.1.7) | L-Alanine|L-2-Aminopropionic acid|L-alpha-Alanine|L-alanine|ALA|l-alanine + ATP|Adenosine 5'-triphosphate|atp + tRNA(Ala) → AMP|Adenosine 5'-monophosphate|Adenylic acid|Adenylate|5'-AMP|5'-Adenylic acid|5'-Adenosine monophosphate|Adenosine 5'-phosphate|amp + Pyrophosphate|Pyrophosphoric acid|Diphosphate|PPi|diphosphate|pyrophosphate + L-Alanyl-tRNA|L-Alanyl-tRNA(Ala) | unknown or cytosol or extracellular | - | alaS | -
Arginyl-tRNA synthetase (EC 6.1.1.19) | L-Arginine|(S)-2-Amino-5-guanidinovaleric acid|L-arginine|l-arginine + ATP|Adenosine 5'-triphosphate|atp + L-Alanyl-tRNA|L-Alanyl-tRNA(Ala) → AMP|Adenosine 5'-monophosphate|Adenylic acid|Adenylate|5'-AMP|5'-Adenylic acid|5'-Adenosine monophosphate|Adenosine 5'-phosphate|amp + L-Arginyl-tRNA(Arg)|L-Arginyl-tRNA + Pyrophosphate|Pyrophosphoric acid|Diphosphate|PPi|diphosphate|pyrophosphate | unknown or cytosol or extracellular | - | argS | -
Asparaginyl-tRNA synthetase (EC 6.1.1.22) | L-Asparagine|2-Aminosuccinamic acid|L-asparagine|l-asparagine + ATP|Adenosine 5'-triphosphate|atp + tRNA(Asn) → AMP|Adenosine 5'-monophosphate|Adenylic acid|Adenylate|5'-AMP|5'-Adenylic acid|5'-Adenosine monophosphate|Adenosine 5'-phosphate|amp + L-Asparaginyl-tRNA(Asn)|Asn-tRNA(Asn)|Asparaginyl-tRNA(Asn) + Pyrophosphate|Pyrophosphoric acid|Diphosphate|PPi|diphosphate|pyrophosphate | unknown or cytosol or extracellular | - | asnS | -
Cysteinyl-tRNA synthetase (EC 6.1.1.16) | ATP|Adenosine 5'-triphosphate|atp + L-Cysteine|L-2-Amino-3-mercaptopropionic acid|L-cysteine|l-cysteine + tRNA(Cys) → AMP|Adenosine 5'-monophosphate|Adenylic acid|Adenylate|5'-AMP|5'-Adenylic acid|5'-Adenosine monophosphate|Adenosine 5'-phosphate|amp + L-Cysteinyl-tRNA(Cys) + Pyrophosphate|Pyrophosphoric acid|Diphosphate|PPi|diphosphate|pyrophosphate | unknown or cytosol or extracellular | - | cysS | -
Glycyl-tRNA synthetase beta chain (EC 6.1.1.14);Glycyl-tRNA synthetase alpha chain (EC 6.1.1.14)(BSU25270) | ATP|Adenosine 5'-triphosphate|atp + Glycine|Aminoacetic acid|Gly|glycine + tRNA(Gly) → AMP|Adenosine 5'-monophosphate|Adenylic acid|Adenylate|5'-AMP|5'-Adenylic acid|5'-Adenosine monophosphate|Adenosine 5'-phosphate|amp + Glycyl-tRNA(Gly) + Pyrophosphate|Pyrophosphoric acid|Diphosphate|PPi|diphosphate|pyrophosphate | unknown or cytosol or extracellular | - | glyS and glyQ | -
histidyl-tRNA synthetase (EC 6.1.1.21) | ATP|Adenosine 5'-triphosphate|atp + L-Histidine|(S)-alpha-Amino-1H-imidazole-4-propionic acid|L-histidine|l-histidine + tRNA(His) → AMP|Adenosine 5'-monophosphate|Adenylic acid|Adenylate|5'-AMP|5'-Adenylic acid|5'-Adenosine monophosphate|Adenosine 5'-phosphate|amp + L-Histidyl-tRNA(His) + Pyrophosphate|Pyrophosphoric acid|Diphosphate|PPi|diphosphate|pyrophosphate | unknown or cytosol or extracellular | - | hisS | -
Isoleucyl-tRNA synthetase (EC 6.1.1.5) | ATP|Adenosine 5'-triphosphate|atp + L-Isoleucine|2-Amino-3-methylvaleric acid|L-isoleucine|l-iso-leucine + tRNA(Ile) → AMP|Adenosine 5'-monophosphate|Adenylic acid|Adenylate|5'-AMP|5'-Adenylic acid|5'-Adenosine monophosphate|Adenosine 5'-phosphate|amp + L-Isoleucyl-tRNA(Ile) + Pyrophosphate|Pyrophosphoric acid|Diphosphate|PPi|diphosphate|pyrophosphate | unknown or cytosol or extracellular | - | ileS | -
Lysyl-tRNA synthetase (class II) (EC 6.1.1.6) | ATP|Adenosine 5'-triphosphate|atp + L-Lysine|Lysine acid|2,6-Diaminohexanoic acid|L-lysine|Lysine|lysine|l-lysine + tRNA(Lys) → AMP|Adenosine 5'-monophosphate|Adenylic acid|Adenylate|5'-AMP|5'-Adenylic acid|5'-Adenosine monophosphate|Adenosine 5'-phosphate|amp + L-Lysyl-tRNA|L-Lysyl-tRNA(Lys) + Pyrophosphate|Pyrophosphoric acid|Diphosphate|PPi|diphosphate|pyrophosphate | unknown or cytosol or extracellular | - | lysS | -
Methionyl-tRNA synthetase | ATP|Adenosine 5'-triphosphate|atp + L-Methionine|Methionine|L-2-Amino-4methylthiobutyric acid|2-Amino-4-(methylthio)butyric acid|L-methionine|methionine|l-methionine + tRNA(Met) → AMP|Adenosine 5'-monophosphate|Adenylic acid|Adenylate|5'-AMP|5'-Adenylic acid|5'-Adenosine monophosphate|Adenosine 5'-phosphate|amp + L-Methionyl-tRNA|L-Methionyl-tRNA(Met) + Pyrophosphate|Pyrophosphoric acid|Diphosphate|PPi|diphosphate|pyrophosphate | unknown or cytosol or extracellular | - | metS | -
Phenylalanyl-tRNA synthetase beta chain (EC 6.1.1.20);Phenylalanyl-tRNA synthetase alpha chain (EC 6.1.1.20)(BSU28640) | ATP|Adenosine 5'-triphosphate|atp + L-Phenylalanine|(S)-alpha-Amino-beta-phenylpropionic acid|L-phenylalanine|l-phenylalanine + tRNA(Phe) → AMP|Adenosine 5'-monophosphate|Adenylic acid|Adenylate|5'-AMP|5'-Adenylic acid|5'-Adenosine monophosphate|Adenosine 5'-phosphate|amp + L-Phenylalanyl-tRNA(Phe) + Pyrophosphate|Pyrophosphoric acid|Diphosphate|PPi|diphosphate|pyrophosphate | unknown or cytosol or extracellular | - | pheT and pheS | -
Prolyl-tRNA synthetase (EC 6.1.1.15) | ATP|Adenosine 5'-triphosphate|atp + L-Proline|2-Pyrrolidinecarboxylic acid|L-proline|l-proline + tRNA(Pro) → AMP|Adenosine 5'-monophosphate|Adenylic acid|Adenylate|5'-AMP|5'-Adenylic acid|5'-Adenosine monophosphate|Adenosine 5'-phosphate|amp + Pyrophosphate|Pyrophosphoric acid|Diphosphate|PPi|diphosphate|pyrophosphate + L-Prolyl-tRNA(Pro) | unknown or cytosol or extracellular | - | proS | -
Seryl-tRNA synthetase | ATP|Adenosine 5'-triphosphate|atp + L-Serine|L-2-Amino-3-hydroxypropionic acid|L-3-Hydroxy-alanine|L-serine|Serine|l-serine|2-Amino-3-hydroxypropionic acid|3-Hydroxyalanine|serine|DL-Serine + tRNA(Ser) → AMP|Adenosine 5'-monophosphate|Adenylic acid|Adenylate|5'-AMP|5'-Adenylic acid|5'-Adenosine monophosphate|Adenosine 5'-phosphate|amp + Pyrophosphate|Pyrophosphoric acid|Diphosphate|PPi|diphosphate|pyrophosphate + L-Seryl-tRNA(Ser) | unknown or cytosol or extracellular | - | serS | -
Threonyl-tRNA synthetase (EC 6.1.1.3) | ATP|Adenosine 5'-triphosphate|atp + L-Threonine|2-Amino-3-hydroxybutyric acid|L-threonine|threonine|l-threonine + tRNA(Thr) → AMP|Adenosine 5'-monophosphate|Adenylic acid|Adenylate|5'-AMP|5'-Adenylic acid|5'-Adenosine monophosphate|Adenosine 5'-phosphate|amp + Pyrophosphate|Pyrophosphoric acid|Diphosphate|PPi|diphosphate|pyrophosphate + L-Threonyl-tRNA(Thr) | unknown or cytosol or extracellular | - | thrS or thrZ | -
Tryptophanyl-tRNA synthetase (EC 6.1.1.2) | ATP|Adenosine 5'-triphosphate|atp + tRNA(Trp) + L-Tryptophan|Tryptophan|(S)-alpha-Amino-beta-(3-indolyl)-propionic acid|alpha-Amino-beta-(3-indolyl)-propionic acid|L-tryptophan|tryptophan|l-tryptophan → AMP|Adenosine 5'-monophosphate|Adenylic acid|Adenylate|5'-AMP|5'-Adenylic acid|5'-Adenosine monophosphate|Adenosine 5'-phosphate|amp + Pyrophosphate|Pyrophosphoric acid|Diphosphate|PPi|diphosphate|pyrophosphate + L-Tryptophanyl-tRNA(Trp) | unknown or cytosol or extracellular | - | trpS | -
Valyl-tRNA synthetase (EC 6.1.1.9) | ATP|Adenosine 5'-triphosphate|atp + tRNA(Val) + L-Valine|2-Amino-3-methylbutyric acid|L-valine|l-valine → AMP|Adenosine 5'-monophosphate|Adenylic acid|Adenylate|5'-AMP|5'-Adenylic acid|5'-Adenosine monophosphate|Adenosine 5'-phosphate|amp + Pyrophosphate|Pyrophosphoric acid|Diphosphate|PPi|diphosphate|pyrophosphate + L-Valyl-tRNA(Val) | unknown or cytosol or extracellular | - | valS | -
Aspartyl-tRNA(Asn) amidotransferase subunit C (EC 6.3.5.-)|Glutamyl-tRNA(Gln) amidotransferase subunit C (EC 6.3.5.-);Aspartyl-tRNA(Asn) amidotransferase subunit A (EC 6.3.5.-)|Glutamyl-tRNA(Gln) amidotransferase subunit A (EC 6.3.5.-)(BSU06680);Aspartyl-tRNA(Asn) amidotransferase subunit B (EC 6.3.5.-)|Glutamyl-tRNA(Gln) amidotransferase subunit B (EC 6.3.5.-)(BSU06690) | L-Aspartyl-tRNA(Asn)|Asp-tRNA(Asn)|Aspartyl-tRNA(Asn) + ATP|Adenosine 5'-triphosphate|atp + L-Glutamine|L-2-Aminoglutaramic acid|L-glutamine|l-glutamine + H2O|Water|HO-|OH-|h2o → ADP|Adenosine 5'-diphosphate|adp + L-Asparaginyl-tRNA(Asn)|Asn-tRNA(Asn)|Asparaginyl-tRNA(Asn) + L-Glutamate|L-Glutamic acid|L-Glutaminic acid|L-glutamate|GLU|Glutamate|l-glutamate|Glutaminic acid|2-Aminoglutaric acid|glutamate|DL-Glutamate|DL-Glutaminic acid + Orthophosphate|Phosphate|Phosphoric acid|Orthophosphoric acid|phosphate|pi | unknown or cytosol or extracellular | - | gatC and gatA and gatB | -
Glutamyl-tRNA synthetase (EC 6.1.1.17)|Glutamyl-tRNA(Gln) synthetase | ATP|Adenosine 5'-triphosphate|atp + L-Glutamate|L-Glutamic acid|L-Glutaminic acid|L-glutamate|GLU|Glutamate|l-glutamate|Glutaminic acid|2-Aminoglutaric acid|glutamate|DL-Glutamate|DL-Glutaminic acid + tRNA(Gln) → AMP|Adenosine 5'-monophosphate|Adenylic acid|Adenylate|5'-AMP|5'-Adenylic acid|5'-Adenosine monophosphate|Adenosine 5'-phosphate|amp + L-Glutamyl-tRNA(Gln)|Glu-tRNA(Gln)|Glutamyl-tRNA(Gln) + Pyrophosphate|Pyrophosphoric acid|Diphosphate|PPi|diphosphate|pyrophosphate | unknown or cytosol or extracellular | - | gltX | -
Aspartyl-tRNA(Asn) amidotransferase subunit C (EC 6.3.5.-)|Glutamyl-tRNA(Gln) amidotransferase subunit C (EC 6.3.5.-);Aspartyl-tRNA(Asn) amidotransferase subunit A (EC 6.3.5.-)|Glutamyl-tRNA(Gln) amidotransferase subunit A (EC 6.3.5.-)(BSU06680);Aspartyl-tRNA(Asn) amidotransferase subunit B (EC 6.3.5.-)|Glutamyl-tRNA(Gln) amidotransferase subunit B (EC 6.3.5.-)(BSU06690) | ATP|Adenosine 5'-triphosphate|atp + L-Glutamine|L-2-Aminoglutaramic acid|L-glutamine|l-glutamine + L-Glutamyl-tRNA(Gln)|Glu-tRNA(Gln)|Glutamyl-tRNA(Gln) + H2O|Water|HO-|OH-|h2o → ADP|Adenosine 5'-diphosphate|adp + Glutaminyl-tRNA|L-Glutaminyl-tRNA(Gln)|Glutaminyl-tRNA(Gln)|Gln-tRNA(Gln) + L-Glutamate|L-Glutamic acid|L-Glutaminic acid|L-glutamate|GLU|Glutamate|l-glutamate|Glutaminic acid|2-Aminoglutaric acid|glutamate|DL-Glutamate|DL-Glutaminic acid + Orthophosphate|Phosphate|Phosphoric acid|Orthophosphoric acid|phosphate|pi | unknown or cytosol or extracellular | - | gatC and gatA and gatB | -
Glutamyl-tRNA synthetase (EC 6.1.1.17)|Glutamyl-tRNA(Gln) synthetase | ATP|Adenosine 5'-triphosphate|atp + L-Glutamate|L-Glutamic acid|L-Glutaminic acid|L-glutamate|GLU|Glutamate|l-glutamate|Glutaminic acid|2-Aminoglutaric acid|glutamate|DL-Glutamate|DL-Glutaminic acid + tRNA(Glu)|tRNA (Glu)|tRNA-Glu → AMP|Adenosine 5'-monophosphate|Adenylic acid|Adenylate|5'-AMP|5'-Adenylic acid|5'-Adenosine monophosphate|Adenosine 5'-phosphate|amp + L-Glutamyl-tRNA(Glu)|L-Glutamyl-tRNA-Glu + Pyrophosphate|Pyrophosphoric acid|Diphosphate|PPi|diphosphate|pyrophosphate | unknown or cytosol or extracellular | - | gltX | -
Aspartyl-tRNA synthetase (EC 6.1.1.12) | L-Aspartate|L-Aspartic acid|2-Aminosuccinic acid|L-aspartate|Aspartate|Aspartic acid|aspartate|l-aspartate + ATP|Adenosine 5'-triphosphate|atp + tRNA(Asp) → AMP|Adenosine 5'-monophosphate|Adenylic acid|Adenylate|5'-AMP|5'-Adenylic acid|5'-Adenosine monophosphate|Adenosine 5'-phosphate|amp + L-Aspartyl-tRNA(Asp) + Pyrophosphate|Pyrophosphoric acid|Diphosphate|PPi|diphosphate|pyrophosphate | unknown or cytosol or extracellular | - | aspS | -
Seryl-tRNA synthetase | ATP|Adenosine 5'-triphosphate|atp + tRNA(Sec) + L-Serine|L-2-Amino-3-hydroxypropionic acid|L-3-Hydroxy-alanine|L-serine|Serine|l-serine|2-Amino-3-hydroxypropionic acid|3-Hydroxyalanine|serine|DL-Serine → AMP|Adenosine 5'-monophosphate|Adenylic acid|Adenylate|5'-AMP|5'-Adenylic acid|5'-Adenosine monophosphate|Adenosine 5'-phosphate|amp + Pyrophosphate|Pyrophosphoric acid|Diphosphate|PPi|diphosphate|pyrophosphate + L-Seryl-tRNA(Sec) | unknown or cytosol or extracellular | - | serS | -